Amino acid metabolism: Valine, Leucine and Isoleucine biosynthesis in an organism or community that the file does not name
Subsystem of SRR9274978.asm1 (Gibbons-Lab/2021_microbiome_course_data), a genome-scale metabolic model of an organism or community that the file does not name. It holds 3 reactions and 3 genes.
The model file names no subsystems; reactions are grouped by the subsystem or pathway that their identifiers have in BiGG, VMH, KEGG or MetaCyc, so a group may be only a fragment of its pathway.

reaction | equation | compartment | EC | gene rule | PMID
Acetolactate synthase (step 2) | 2-(alpha-Hydroxyethyl)thiamine diphosphate + Pyruvate => (S)-2-Acetolactate + Thiamine diphosphate | cytosol | - | k141_104_237 or k141_104_238 | -
Ketol-acid reductoisomerase | (S)-2-Aceto-2-hydroxybutanoate => (R)-3-Hydroxy-3-methyl-2-oxopentanoate | cytosol | - | k141_104_82 | -
Ketol-acid reductoisomerase, (R)-2,3-Dihydroxy-3-methylpentanoate forming | (R)-3-Hydroxy-3-methyl-2-oxopentanoate + H+ + NADPH => (R)-2,3-Dihydroxy-3-methylpentanoate + NADP+ | cytosol | - | k141_104_82 | -